L-histidine degradation V in an organism or community that the file does not name
Subsystem of L_lactis_310 (DriesClose/Validation-PaRMMoSaHN), a genome-scale metabolic model of an organism or community that the file does not name. It holds 5 reactions and 7 genes.

1. L-Phenylalanine:2-oxoglutarate aminotransferase (rxn00493_c0), EC 2.6.1.1, 2.6.1.57, 2.6.1.27
   2-Oxoglutarate + L-Phenylalanine <=> L-Glutamate + Phenylpyruvate  (cytosol)
   Genes: MAHDIM_00625 or MAHDIM_01400 or MAHDIM_10410

2. L-phenylalanine:pyruvate aminotransferase (rxn00491_c0), EC 2.6.1.58
   Pyruvate + L-Phenylalanine <=> L-Alanine + Phenylpyruvate  (cytosol)

3. L-tyrosine:pyruvate aminotransferase (rxn16114_c0), EC 2.6.1.58
   Pyruvate + L-Tyrosine <=> L-Alanine + p-hydroxyphenylpyruvate  (cytosol)

4. (S)-Lactate:NAD+ oxidoreductase (rxn00499_c0), EC 1.1.1.27
   NAD + L-Lactate <=> H+ + Pyruvate + NADH  (cytosol)
   Genes: MAHDIM_02510 or MAHDIM_02850 or MAHDIM_06440 or MAHDIM_07580

5. 3-Mercaptolactate:NAD+ oxidoreductase (rxn02228_c0), EC 1.1.1.27
   NAD + 3-Mercaptolactate <=> H+ + NADH + Mercaptopyruvate  (cytosol)
   Genes: MAHDIM_02510 or MAHDIM_02850 or MAHDIM_06440 or MAHDIM_07580